GeneralModel (HelikarLab/COMO): Keratan sulfate degradation
Organism: Homo sapiens
76 reactions and 11 genes.

1. Alpha-fucosidase, extracellular (FUCASE2e), EC 3.2.1.51
   H2O + Keratan Sulfate I -> L-Fucose + Keratan Sulfate I, Degradation Product 1  (extracellular)
   Genes: FUCA2

2. Alpha-fucosidase, lysosomal (FUCASE2ly), EC 3.2.1.51
   H2O + Keratan Sulfate I -> L-Fucose + Keratan Sulfate I, Degradation Product 1  (lysosome)
   Genes: FUCA1

3. Glycosylasparaginase, lysosomal (GASNASE3ly), EC 3.5.1.26
   H2O + Keratan Sulfate I, Degradation Product 1 -> Protein Asparagine + Keratan Sulfate I, Degradation Product 2  (lysosome)
   Genes: AGA

4. Endo-beta-N-acetylglucosaminidase, lysosomal (ENGASE3ly), EC 3.2.1.96
   H2O + Keratan Sulfate I, Degradation Product 2 -> N-Acetyl-D-Glucosamine + Keratan Sulfate I, Degradation Product 3  (lysosome)

5. Sialidase, lysosomal (SIAASE2ly), EC 3.2.1.18
   H2O + Keratan Sulfate I, Degradation Product 3 -> N-Acetylneuraminate + Keratan Sulfate I, Degradation Product 4  (lysosome)
   Genes: (CTSA) and (GLB1) and (GALNS) and (NEU1)

6. Galactose-6-sulfate sulfatase, lysosomal (S6TASE10ly), EC 3.1.6.4
   H2O + Keratan Sulfate I, Degradation Product 4 <-> H+ + Keratan Sulfate I, Degradation Product 5 + Sulfate  (lysosome)
   Genes: (CTSA) and (GLB1) and (GALNS) and (NEU1)

7. Beta-galactosidase, lysosomal (GALASE3ly), EC 3.2.1.23
   2 H2O + Keratan Sulfate I, Degradation Product 5 -> 2 D-Galactose + Keratan Sulfate I, Degradation Product 6  (lysosome)
   Genes: ((CTSA) and (GLB1) and (GALNS) and (NEU1)) or ((CTSA) and (GLB1))

8. Beta-N-acetylhexosaminidase A, lysosomal (NACHEXA9ly)
   3 H2O + Keratan Sulfate I, Degradation Product 6 -> 2 N-Acetyl-D-Glucosamine + H+ + Keratan Sulfate I, Degradation Product 8 + Sulfate  (lysosome)
   Genes: HEXA or ((HEXA) and (HEXB))
   Note: Note that this reaction is specific to beta-N-acetylhexosaminidase A and cannot be catalyzed by beta-N-acetylhexosaminidase B (or presumably beta-N-acetylhexosaminidase S). This is also a lumped reaction, representing the cleavage of GalNAc4S or GalNAc6S and N-acetylgalactosamine 4-sulfatase or 6-sulfatase. NCD

9. Beta-galactosidase, lysosomal (GALASE4ly), EC 3.2.1.23
   H2O + Keratan Sulfate I, Degradation Product 8 -> D-Galactose + Keratan Sulfate I, Degradation Product 9  (lysosome)
   Genes: ((CTSA) and (GLB1) and (GALNS) and (NEU1)) or ((CTSA) and (GLB1))

10. Beta-N-acetylhexosaminidase A, lysosomal (NACHEXA10ly), EC 3.2.1.52
   2 H2O + Keratan Sulfate I, Degradation Product 9 -> N-Acetyl-D-Glucosamine + H+ + Keratan Sulfate I, Degradation Product 11 + Sulfate  (lysosome)
   Genes: HEXA or ((HEXA) and (HEXB))
   Note: Note that this reaction is specific to beta-N-acetylhexosaminidase A and cannot be catalyzed by beta-N-acetylhexosaminidase B (or presumably beta-N-acetylhexosaminidase S). This is also a lumped reaction, representing the cleavage of GalNAc4S or GalNAc6S and N-acetylgalactosamine 4-sulfatase or 6-sulfatase. NCD

11. Beta-galactosidase, lysosomal (GALASE5ly), EC 3.2.1.23
   H2O + Keratan Sulfate I, Degradation Product 11 -> D-Galactose + Keratan Sulfate I, Degradation Product 12  (lysosome)
   Genes: ((CTSA) and (GLB1) and (GALNS) and (NEU1)) or ((CTSA) and (GLB1))

12. Beta-N-acetylhexosaminidase A, lysosomal (NACHEXA11ly), EC 3.2.1.52
   2 H2O + Keratan Sulfate I, Degradation Product 12 -> N-Acetyl-D-Glucosamine + H+ + Keratan Sulfate I, Degradation Product 14 + Sulfate  (lysosome)
   Genes: HEXA or ((HEXA) and (HEXB))
   Note: Note that this reaction is specific to beta-N-acetylhexosaminidase A and cannot be catalyzed by beta-N-acetylhexosaminidase B (or presumably beta-N-acetylhexosaminidase S). This is also a lumped reaction, representing the cleavage of GalNAc4S or GalNAc6S and N-acetylgalactosamine 4-sulfatase or 6-sulfatase. NCD

13. Beta-galactosidase, lysosomal (GALASE6ly), EC 3.2.1.23
   H2O + Keratan Sulfate I, Degradation Product 14 -> D-Galactose + Keratan Sulfate I, Degradation Product 15  (lysosome)
   Genes: ((CTSA) and (GLB1) and (GALNS) and (NEU1)) or ((CTSA) and (GLB1))

14. Beta-N-acetylhexosaminidase A, lysosomal (NACHEXA12ly), EC 3.2.1.52
   2 H2O + Keratan Sulfate I, Degradation Product 15 -> N-Acetyl-D-Glucosamine + H+ + Keratan Sulfate I, Degradation Product 17 + Sulfate  (lysosome)
   Genes: HEXA or ((HEXA) and (HEXB))
   Note: Note that this reaction is specific to beta-N-acetylhexosaminidase A and cannot be catalyzed by beta-N-acetylhexosaminidase B (or presumably beta-N-acetylhexosaminidase S). This is also a lumped reaction, representing the cleavage of GalNAc4S or GalNAc6S and N-acetylgalactosamine 4-sulfatase or 6-sulfatase. NCD

15. Beta-galactosidase, lysosomal (GALASE7ly), EC 3.2.1.23
   H2O + Keratan Sulfate I, Degradation Product 17 -> D-Galactose + Keratan Sulfate I, Degradation Product 18  (lysosome)
   Genes: ((CTSA) and (GLB1) and (GALNS) and (NEU1)) or ((CTSA) and (GLB1))

16. Beta-N-acetylhexosaminidase A, lysosomal (NACHEXA13ly), EC 3.2.1.52
   2 H2O + Keratan Sulfate I, Degradation Product 18 -> N-Acetyl-D-Glucosamine + H+ + Keratan Sulfate I, Degradation Product 20 + Sulfate  (lysosome)
   Genes: HEXA or ((HEXA) and (HEXB))
   Note: Note that this reaction is specific to beta-N-acetylhexosaminidase A and cannot be catalyzed by beta-N-acetylhexosaminidase B (or presumably beta-N-acetylhexosaminidase S). This is also a lumped reaction, representing the cleavage of GalNAc4S or GalNAc6S and N-acetylgalactosamine 4-sulfatase or 6-sulfatase. NCD

17. Beta-galactosidase, lysosomal (GALASE8ly), EC 3.2.1.23
   H2O + Keratan Sulfate I, Degradation Product 20 -> D-Galactose + Keratan Sulfate I, Degradation Product 21  (lysosome)
   Genes: ((CTSA) and (GLB1) and (GALNS) and (NEU1)) or ((CTSA) and (GLB1))

18. Beta-N-acetylhexosaminidase A, lysosomal (NACHEXA14ly), EC 3.2.1.52
   2 H2O + Keratan Sulfate I, Degradation Product 21 -> N-Acetyl-D-Glucosamine + H+ + Keratan Sulfate I, Degradation Product 23 + Sulfate  (lysosome)
   Genes: HEXA or ((HEXA) and (HEXB))
   Note: Note that this reaction is specific to beta-N-acetylhexosaminidase A and cannot be catalyzed by beta-N-acetylhexosaminidase B (or presumably beta-N-acetylhexosaminidase S). This is also a lumped reaction, representing the cleavage of GalNAc4S or GalNAc6S and N-acetylgalactosamine 4-sulfatase or 6-sulfatase. NCD

19. Beta-galactosidase, lysosomal (GALASE9ly), EC 3.2.1.23
   H2O + Keratan Sulfate I, Degradation Product 23 -> D-Galactose + Keratan Sulfate I, Degradation Product 24  (lysosome)
   Genes: ((CTSA) and (GLB1) and (GALNS) and (NEU1)) or ((CTSA) and (GLB1))

20. Beta-N-acetylhexosaminidase A, lysosomal (NACHEXA15ly), EC 3.2.1.52
   2 H2O + Keratan Sulfate I, Degradation Product 24 -> N-Acetyl-D-Glucosamine + H+ + Keratan Sulfate I, Degradation Product 26 + Sulfate  (lysosome)
   Genes: HEXA or ((HEXA) and (HEXB))
   Note: Note that this reaction is specific to beta-N-acetylhexosaminidase A and cannot be catalyzed by beta-N-acetylhexosaminidase B (or presumably beta-N-acetylhexosaminidase S). This is also a lumped reaction, representing the cleavage of GalNAc4S or GalNAc6S and N-acetylgalactosamine 4-sulfatase or 6-sulfatase. NCD

21. Beta-galactosidase, lysosomal (GALASE10ly), EC 3.2.1.23
   H2O + Keratan Sulfate I, Degradation Product 26 -> D-Galactose + Keratan Sulfate I, Degradation Product 27  (lysosome)
   Genes: ((CTSA) and (GLB1) and (GALNS) and (NEU1)) or ((CTSA) and (GLB1))

22. Beta-N-acetylhexosaminidase A, lysosomal (NACHEXA16ly), EC 3.2.1.52
   2 H2O + Keratan Sulfate I, Degradation Product 27 -> N-Acetyl-D-Glucosamine + H+ + Keratan Sulfate I, Degradation Product 29 + Sulfate  (lysosome)
   Genes: HEXA or ((HEXA) and (HEXB))
   Note: Note that this reaction is specific to beta-N-acetylhexosaminidase A and cannot be catalyzed by beta-N-acetylhexosaminidase B (or presumably beta-N-acetylhexosaminidase S). This is also a lumped reaction, representing the cleavage of GalNAc4S or GalNAc6S and N-acetylgalactosamine 4-sulfatase or 6-sulfatase. NCD

23. Beta-galactosidase, lysosomal (GALASE11ly), EC 3.2.1.23
   H2O + Keratan Sulfate I, Degradation Product 29 -> D-Galactose + Keratan Sulfate I, Degradation Product 30  (lysosome)
   Genes: ((CTSA) and (GLB1) and (GALNS) and (NEU1)) or ((CTSA) and (GLB1))

24. Beta-N-acetylhexosaminidase A, lysosomal (NACHEXA17ly), EC 3.2.1.52
   2 H2O + Keratan Sulfate I, Degradation Product 30 -> N-Acetyl-D-Glucosamine + H+ + Keratan Sulfate I, Degradation Product 32 + Sulfate  (lysosome)
   Genes: HEXA or ((HEXA) and (HEXB))
   Note: Note that this reaction is specific to beta-N-acetylhexosaminidase A and cannot be catalyzed by beta-N-acetylhexosaminidase B (or presumably beta-N-acetylhexosaminidase S). This is also a lumped reaction, representing the cleavage of GalNAc4S or GalNAc6S and N-acetylgalactosamine 4-sulfatase or 6-sulfatase. NCD

25. Beta-galactosidase, lysosomal (GALASE12ly), EC 3.2.1.23
   H2O + Keratan Sulfate I, Degradation Product 32 -> D-Galactose + Keratan Sulfate I, Degradation Product 33  (lysosome)
   Genes: ((CTSA) and (GLB1) and (GALNS) and (NEU1)) or ((CTSA) and (GLB1))

26. Beta-N-acetylhexosaminidase A, lysosomal (NACHEXA18ly), EC 3.2.1.52
   2 H2O + Keratan Sulfate I, Degradation Product 33 -> N-Acetyl-D-Glucosamine + H+ + Keratan Sulfate I, Degradation Product 35 + Sulfate  (lysosome)
   Genes: HEXA or ((HEXA) and (HEXB))
   Note: Note that this reaction is specific to beta-N-acetylhexosaminidase A and cannot be catalyzed by beta-N-acetylhexosaminidase B (or presumably beta-N-acetylhexosaminidase S). This is also a lumped reaction, representing the cleavage of GalNAc4S or GalNAc6S and N-acetylgalactosamine 4-sulfatase or 6-sulfatase. NCD

27. Beta-galactosidase, lysosomal (GALASE13ly), EC 3.2.1.23
   H2O + Keratan Sulfate I, Degradation Product 35 -> D-Galactose + Keratan Sulfate I, Degradation Product 36  (lysosome)
   Genes: ((CTSA) and (GLB1) and (GALNS) and (NEU1)) or ((CTSA) and (GLB1))

28. Beta-N-acetylhexosaminidase A, lysosomal (NACHEXA19ly), EC 3.2.1.52
   2 H2O + Keratan Sulfate I, Degradation Product 36 -> N-Acetyl-D-Glucosamine + H+ + Keratan Sulfate I, Degradation Product 38 + Sulfate  (lysosome)
   Genes: HEXA or ((HEXA) and (HEXB))
   Note: Note that this reaction is specific to beta-N-acetylhexosaminidase A and cannot be catalyzed by beta-N-acetylhexosaminidase B (or presumably beta-N-acetylhexosaminidase S). This is also a lumped reaction, representing the cleavage of GalNAc4S or GalNAc6S and N-acetylgalactosamine 4-sulfatase or 6-sulfatase. NCD

29. Beta-galactosidase, lysosomal (GALASE14ly), EC 3.2.1.23
   H2O + Keratan Sulfate I, Degradation Product 38 -> D-Galactose + Keratan Sulfate I, Degradation Product 39  (lysosome)
   Genes: ((CTSA) and (GLB1) and (GALNS) and (NEU1)) or ((CTSA) and (GLB1))

30. Beta-N-acetylhexosaminidase, lysosomal (NACHEX21ly), EC 3.2.1.52
   H2O + Keratan Sulfate I, Degradation Product 39 -> N-Acetyl-D-Glucosamine + Keratan Sulfate I, Degradation Product 40  (lysosome)
   Genes: HEXA or HEXB or ((HEXA) and (HEXB))

31. Beta-galactosidase, lysosomal (GALASE15ly), EC 3.2.1.23
   H2O + Keratan Sulfate I, Degradation Product 40 -> D-Galactose + Keratan Sulfate I, Degradation Product 41  (lysosome)
   Genes: ((CTSA) and (GLB1) and (GALNS) and (NEU1)) or ((CTSA) and (GLB1))

32. Beta-N-acetylhexosaminidase, lysosomal (NACHEX22ly), EC 3.2.1.52
   H2O + Keratan Sulfate I, Degradation Product 41 -> N-Acetyl-D-Glucosamine + (Alpha-D-Mannosyl)2-Beta-D-Mannosyl-N-Acetylglucosamine  (lysosome)
   Genes: ((HEXA) and (HEXB)) or HEXA or HEXB

33. N-acetylglucosamine-6-sulfatase, lysosomal (S6TASE11ly), EC 3.1.6.14
   H2O + Keratan Sulfate I, Degradation Product 6 <-> H+ + Keratan Sulfate I, Degradation Product 7 + Sulfate  (lysosome)
   Genes: GNS

34. Beta-N-acetylhexosaminidase, lysosomal (NACHEX10ly), EC 3.2.1.52
   2 H2O + Keratan Sulfate I, Degradation Product 7 -> 2 N-Acetyl-D-Glucosamine + Keratan Sulfate I, Degradation Product 8  (lysosome)
   Genes: HEXA or HEXB or ((HEXA) and (HEXB))

35. N-acetylglucosamine-6-sulfatase, lysosomal (S6TASE12ly), EC 3.1.6.14
   H2O + Keratan Sulfate I, Degradation Product 9 <-> H+ + Keratan Sulfate I, Degradation Product 10 + Sulfate  (lysosome)
   Genes: GNS

36. Beta-N-acetylhexosaminidase, lysosomal (NACHEX11ly), EC 3.2.1.52
   H2O + Keratan Sulfate I, Degradation Product 10 -> N-Acetyl-D-Glucosamine + Keratan Sulfate I, Degradation Product 11  (lysosome)
   Genes: HEXA or ((HEXA) and (HEXB))

37. N-acetylglucosamine-6-sulfatase, lysosomal (S6TASE13ly), EC 3.1.6.14
   H2O + Keratan Sulfate I, Degradation Product 12 <-> H+ + Keratan Sulfate I, Degradation Product 13 + Sulfate  (lysosome)
   Genes: GNS

38. Beta-N-acetylhexosaminidase, lysosomal (NACHEX12ly), EC 3.2.1.52
   H2O + Keratan Sulfate I, Degradation Product 13 -> N-Acetyl-D-Glucosamine + Keratan Sulfate I, Degradation Product 14  (lysosome)
   Genes: HEXA or HEXB or ((HEXA) and (HEXB))

39. N-acetylglucosamine-6-sulfatase, lysosomal (S6TASE14ly), EC 3.1.6.14
   H2O + Keratan Sulfate I, Degradation Product 15 <-> H+ + Keratan Sulfate I, Degradation Product 16 + Sulfate  (lysosome)
   Genes: GNS

40. Beta-N-acetylhexosaminidase, lysosomal (NACHEX13ly), EC 3.2.1.52
   H2O + Keratan Sulfate I, Degradation Product 16 -> N-Acetyl-D-Glucosamine + Keratan Sulfate I, Degradation Product 17  (lysosome)
   Genes: HEXA or HEXB or ((HEXA) and (HEXB))

41. N-acetylglucosamine-6-sulfatase, lysosomal (S6TASE15ly), EC 3.1.6.14
   H2O + Keratan Sulfate I, Degradation Product 18 <-> H+ + Keratan Sulfate I, Degradation Product 19 + Sulfate  (lysosome)
   Genes: GNS

42. Beta-N-acetylhexosaminidase, lysosomal (NACHEX14ly), EC 3.2.1.52
   H2O + Keratan Sulfate I, Degradation Product 19 -> N-Acetyl-D-Glucosamine + Keratan Sulfate I, Degradation Product 20  (lysosome)
   Genes: ((HEXA) and (HEXB)) or HEXA or HEXB

43. N-acetylglucosamine-6-sulfatase, lysosomal (S6TASE16ly), EC 3.1.6.14
   H2O + Keratan Sulfate I, Degradation Product 21 <-> H+ + Keratan Sulfate I, Degradation Product 22 + Sulfate  (lysosome)
   Genes: GNS

44. Beta-N-acetylhexosaminidase, lysosomal (NACHEX15ly), EC 3.2.1.52
   H2O + Keratan Sulfate I, Degradation Product 22 -> N-Acetyl-D-Glucosamine + Keratan Sulfate I, Degradation Product 23  (lysosome)
   Genes: ((HEXA) and (HEXB)) or HEXA or HEXB

45. N-acetylglucosamine-6-sulfatase, lysosomal (S6TASE17ly), EC 3.1.6.14
   H2O + Keratan Sulfate I, Degradation Product 24 <-> H+ + Keratan Sulfate I, Degradation Product 25 + Sulfate  (lysosome)
   Genes: GNS

46. Beta-N-acetylhexosaminidase, lysosomal (NACHEX16ly), EC 3.2.1.52
   H2O + Keratan Sulfate I, Degradation Product 25 -> N-Acetyl-D-Glucosamine + Keratan Sulfate I, Degradation Product 26  (lysosome)
   Genes: ((HEXA) and (HEXB)) or HEXA or HEXB

47. N-acetylglucosamine-6-sulfatase, lysosomal (S6TASE18ly), EC 3.1.6.14
   H2O + Keratan Sulfate I, Degradation Product 27 <-> H+ + Keratan Sulfate I, Degradation Product 28 + Sulfate  (lysosome)
   Genes: GNS

48. Beta-N-acetylhexosaminidase, lysosomal (NACHEX17ly), EC 3.2.1.52
   H2O + Keratan Sulfate I, Degradation Product 28 -> N-Acetyl-D-Glucosamine + Keratan Sulfate I, Degradation Product 29  (lysosome)
   Genes: HEXA or HEXB or ((HEXA) and (HEXB))

49. N-acetylglucosamine-6-sulfatase, lysosomal (S6TASE19ly), EC 3.1.6.14
   H2O + Keratan Sulfate I, Degradation Product 30 <-> H+ + Keratan Sulfate I, Degradation Product 31 + Sulfate  (lysosome)
   Genes: GNS

50. Beta-N-acetylhexosaminidase, lysosomal (NACHEX18ly), EC 3.2.1.52
   H2O + Keratan Sulfate I, Degradation Product 31 -> N-Acetyl-D-Glucosamine + Keratan Sulfate I, Degradation Product 32  (lysosome)
   Genes: HEXA or ((HEXA) and (HEXB))

51. N-acetylglucosamine-6-sulfatase, lysosomal (S6TASE20ly), EC 3.1.6.14
   H2O + Keratan Sulfate I, Degradation Product 33 <-> H+ + Keratan Sulfate I, Degradation Product 34 + Sulfate  (lysosome)
   Genes: GNS

52. Beta-N-acetylhexosaminidase, lysosomal (NACHEX19ly), EC 3.2.1.52
   H2O + Keratan Sulfate I, Degradation Product 34 -> N-Acetyl-D-Glucosamine + Keratan Sulfate I, Degradation Product 35  (lysosome)
   Genes: ((HEXA) and (HEXB)) or HEXA or HEXB

53. N-acetylglucosamine-6-sulfatase, lysosomal (S6TASE21ly), EC 3.1.6.14
   H2O + Keratan Sulfate I, Degradation Product 36 <-> H+ + Keratan Sulfate I, Degradation Product 37 + Sulfate  (lysosome)
   Genes: GNS

54. Beta-N-acetylhexosaminidase, lysosomal (NACHEX20ly), EC 3.2.1.52
   H2O + Keratan Sulfate I, Degradation Product 37 -> N-Acetyl-D-Glucosamine + Keratan Sulfate I, Degradation Product 38  (lysosome)
   Genes: ((HEXA) and (HEXB)) or HEXA or HEXB

55. Galactose-6-sulfate sulfatase, lysosomal (S6TASE22ly), EC 3.1.6.4
   H2O + Keratan Sulfate Ii (Core 2-Linked), Degradation Product 1 <-> H+ + Keratan Sulfate Ii (Core 2-Linked), Degradation Product 2 + Sulfate  (lysosome)
   Genes: (CTSA) and (GLB1) and (GALNS) and (NEU1)

56. Beta-galactosidase, lysosomal (GALASE16ly), EC 3.2.1.23
   2 H2O + Keratan Sulfate Ii (Core 2-Linked), Degradation Product 2 -> 2 D-Galactose + Keratan Sulfate Ii (Core 2-Linked), Degradation Product 3  (lysosome)
   Genes: ((CTSA) and (GLB1) and (GALNS) and (NEU1)) or ((CTSA) and (GLB1))

57. Beta-N-acetylhexosaminidase A, lysosomal (NACHEXA20ly), EC 3.2.1.52
   2 H2O + Keratan Sulfate Ii (Core 2-Linked), Degradation Product 3 -> N-Acetyl-D-Glucosamine + H+ + Keratan Sulfate Ii (Core 2-Linked), Degradation Product 5 + Sulfate  (lysosome)
   Genes: HEXA or ((HEXA) and (HEXB))
   Note: Note that this reaction is specific to beta-N-acetylhexosaminidase A and cannot be catalyzed by beta-N-acetylhexosaminidase B (or presumably beta-N-acetylhexosaminidase S). This is also a lumped reaction, representing the cleavage of GalNAc4S or GalNAc6S and N-acetylgalactosamine 4-sulfatase or 6-sulfatase. NCD

58. Beta-galactosidase, lysosomal (GALASE17ly), EC 3.2.1.23
   H2O + Keratan Sulfate Ii (Core 2-Linked), Degradation Product 5 -> D-Galactose + Keratan Sulfate Ii (Core 2-Linked), Degradation Product 6  (lysosome)
   Genes: ((CTSA) and (GLB1) and (GALNS) and (NEU1)) or ((CTSA) and (GLB1))

59. Beta-N-acetylhexosaminidase A, lysosomal (NACHEXA21ly), EC 3.2.1.52
   2 H2O + Keratan Sulfate Ii (Core 2-Linked), Degradation Product 6 -> N-Acetyl-D-Glucosamine + H+ + Keratan Sulfate Ii (Core 2-Linked), Degradation Product 8 + Sulfate  (lysosome)
   Genes: HEXA or ((HEXA) and (HEXB))
   Note: Note that this reaction is specific to beta-N-acetylhexosaminidase A and cannot be catalyzed by beta-N-acetylhexosaminidase B (or presumably beta-N-acetylhexosaminidase S). This is also a lumped reaction, representing the cleavage of GalNAc4S or GalNAc6S and N-acetylgalactosamine 4-sulfatase or 6-sulfatase. NCD

60. Beta-galactosidase, lysosomal (GALASE18ly), EC 3.2.1.23
   H2O + Keratan Sulfate Ii (Core 2-Linked), Degradation Product 8 -> D-Galactose + Keratan Sulfate Ii (Core 2-Linked), Degradation Product 9  (lysosome)
   Genes: ((CTSA) and (GLB1) and (GALNS) and (NEU1)) or ((CTSA) and (GLB1))

61. Beta-N-acetylhexosaminidase, lysosomal (NACHEX25ly), EC 3.2.1.52
   H2O + Keratan Sulfate Ii (Core 2-Linked), Degradation Product 9 -> N-Acetyl-D-Glucosamine + F1Alpha  (lysosome)
   Genes: ((HEXA) and (HEXB)) or HEXA or HEXB

62. Beta-galactosidase, lysosomal (GALASE19ly), EC 3.2.1.18
   F1Alpha + H2O -> Core 6 + D-Galactose  (lysosome)
   Genes: ((CTSA) and (GLB1) and (GALNS) and (NEU1)) or ((CTSA) and (GLB1))

63. N-acetylglucosaminidase, lysosomal (NAGLCAly)
   Core 6 + H2O -> Tn Antigen + N-Acetyl-D-Glucosamine  (lysosome)
   Note: EC 3.2.1.- This reaction is my best guess at how the GlcNAc-beta-1,6-GalNAc linkage is cleaved. NCD

64. Alpha-N-Acetylgalactosaminidase (HMR_7469), EC 3.2.1.49
   Tn Antigen + H+ + Uridine Diphosphate -> Protein-Linked Serine Residue (Glycosaminoglycan Attachment Site) + Uridine-5'-Diphosphate-N-Acetyl-D-Galactosamine  (lysosome)
   Genes: NAGA

65. N-acetylgalactosaminidase, alpha- (NAGA2ly), EC 3.2.1.49
   Tn Antigen + H+ + Uridine Diphosphate -> Protein-Linked Serine Or Threonine Residue (O-Glycosylation Site) + Uridine-5'-Diphosphate-N-Acetyl-D-Galactosamine  (lysosome)
   Genes: NAGA
   Note: Alpha-galactosidase B NJ

66. N-acetylglucosamine-6-sulfatase, lysosomal (S6TASE23ly), EC 3.1.6.14
   H2O + Keratan Sulfate Ii (Core 2-Linked), Degradation Product 3 <-> H+ + Keratan Sulfate Ii (Core 2-Linked), Degradation Product 4 + Sulfate  (lysosome)
   Genes: GNS

67. Beta-N-acetylhexosaminidase, lysosomal (NACHEX23ly), EC 3.2.1.52
   H2O + Keratan Sulfate Ii (Core 2-Linked), Degradation Product 4 -> N-Acetyl-D-Glucosamine + Keratan Sulfate Ii (Core 2-Linked), Degradation Product 5  (lysosome)
   Genes: ((HEXA) and (HEXB)) or HEXA or HEXB

68. N-acetylglucosamine-6-sulfatase, lysosomal (S6TASE24ly), EC 3.1.6.14
   H2O + Keratan Sulfate Ii (Core 2-Linked), Degradation Product 6 <-> H+ + Keratan Sulfate Ii (Core 2-Linked), Degradation Product 7 + Sulfate  (lysosome)
   Genes: GNS

69. Beta-N-acetylhexosaminidase, lysosomal (NACHEX24ly), EC 3.2.1.52
   H2O + Keratan Sulfate Ii (Core 2-Linked), Degradation Product 7 -> N-Acetyl-D-Glucosamine + Keratan Sulfate Ii (Core 2-Linked), Degradation Product 8  (lysosome)
   Genes: HEXA or HEXB or ((HEXA) and (HEXB))

70. Galactose-6-sulfate sulfatase, lysosomal (S6TASE25ly), EC 3.1.6.4
   H2O + Keratan Sulfate Ii (Core 4-Linked), Degradation Product 1 <-> H+ + Keratan Sulfate Ii (Core 4-Linked), Degradation Product 2 + Sulfate  (lysosome)
   Genes: (CTSA) and (GLB1) and (GALNS) and (NEU1)

71. Beta-galactosidase, lysosomal (GALASE20ly), EC 3.2.1.23
   2 H2O + Keratan Sulfate Ii (Core 4-Linked), Degradation Product 2 -> 2 D-Galactose + Keratan Sulfate Ii (Core 4-Linked), Degradation Product 3  (lysosome)
   Genes: ((CTSA) and (GLB1) and (GALNS) and (NEU1)) or ((CTSA) and (GLB1))

72. Beta-N-acetylhexosaminidase A, lysosomal (NACHEXA22ly)
   3 H2O + Keratan Sulfate Ii (Core 4-Linked), Degradation Product 3 -> 2 N-Acetyl-D-Glucosamine + H+ + Keratan Sulfate Ii (Core 2-Linked), Degradation Product 5 + Sulfate  (lysosome)
   Genes: HEXA or ((HEXA) and (HEXB))
   Note: Note that this reaction is specific to beta-N-acetylhexosaminidase A and cannot be catalyzed by beta-N-acetylhexosaminidase B (or presumably beta-N-acetylhexosaminidase S). This is also a lumped reaction, representing the cleavage of GalNAc4S or GalNAc6S and N-acetylgalactosamine 4-sulfatase or 6-sulfatase. NCD

73. N-acetylglucosamine-6-sulfatase, lysosomal (S6TASE26ly), EC 3.1.6.14
   H2O + Keratan Sulfate Ii (Core 4-Linked), Degradation Product 3 <-> H+ + Keratan Sulfate Ii (Core 4-Linked), Degradation Product 4 + Sulfate  (lysosome)
   Genes: GNS

74. Beta-N-acetylhexosaminidase, lysosomal (NACHEX26ly), EC 3.2.1.52
   2 H2O + Keratan Sulfate Ii (Core 4-Linked), Degradation Product 4 -> 2 N-Acetyl-D-Glucosamine + Keratan Sulfate Ii (Core 2-Linked), Degradation Product 5  (lysosome)
   Genes: ((HEXA) and (HEXB)) or HEXA or HEXB

75. Sialidase, lysosomal (SIAASE3ly), EC 3.2.1.18
   H2O + Keratan Sulfate Ii (Core 2-Linked) -> N-Acetylneuraminate + Keratan Sulfate Ii (Core 2-Linked), Degradation Product 1  (lysosome)
   Genes: (CTSA) and (GLB1) and (GALNS) and (NEU1)

76. Sialidase, lysosomal (SIAASE4ly), EC 3.2.1.18
   H2O + Keratan Sulfate Ii (Core 4-Linked) -> N-Acetylneuraminate + Keratan Sulfate Ii (Core 4-Linked), Degradation Product 1  (lysosome)
   Genes: (CTSA) and (GLB1) and (GALNS) and (NEU1)

Genes: FUCA2, FUCA1, CTSA, GLB1, GALNS, NEU1, AGA, NAGA, HEXA, HEXB, GNS